One subsystem of AGORA2 Escherichia coli DEC9D, a genome-scale metabolic model of Escherichia coli DEC9D, version 2.01: 6 reactions and 8 genes.

1. 4 hydroxybenzoate carboxy lyase phenol forming
   4-hydroxybenzoate + H+ <=> CO2 + Phenol  (cytosol)
   Genes: BD26_RS01485
   MetaNetX MNXR7063

2. 4-Nitrophenyl phosphate phosphohydrolase, EC 3.1.3.1, 3.1.3.2, 3.1.3.41
   4-nitrophenyl phosphate(2-) + H2O => H+ + phosphate + 4-Hydroxynitrobenzene, p-Nitrophenol  (cytosol)
   Genes: (WP_001180891.1 or WP_001342331.1 or BD26_RS22420) or WP_000985541.1
   MetaNetX MNXR6332

3. ATP:anthranilate N-adenylyltransferase
   anthranilate + ATP <=> N-Adenylylanthranilate + Diphosphate  (cytosol)
   Genes: BD26_RS23615

4. 4-aminobenzoate,NADPH:oxygen oxidoreductase (1-hydroxylating, decarboxylating)
   4-Aminobenzoate + 2 H+ + NADPH + O2 => 4-Aminophenol + CO2 + H2O + NADP+  (cytosol)
   Genes: BD26_RS00610

5. 4-aminobenzoate,NADH:oxygen oxidoreductase (1-hydroxylating, decarboxylating)
   4-Aminobenzoate + 2 H+ + NADH + O2 => 4-Aminophenol + CO2 + H2O + NAD+  (cytosol)
   Genes: BD26_RS00610

6. Acylamide aminohydrolase, EC 3.5.1.4
   Benzamide + H2O => benzoate + Ammonium  (cytosol)
   Genes: BD26_RS23215
   MetaNetX MNXR93869

Subsystem: Aminobenzoate degradation